One subsystem of Vibrionaceae_NWS_MAG_00017_testmultiplegenomes (TheMEMOLab/SalmonMicrobialGenomeAtlas_SMGA), a genome-scale metabolic model of an organism or community that the file does not name: 98 reactions.
The model file names no subsystems; reactions are grouped by the subsystem or pathway that their identifiers have in BiGG, VMH, KEGG or MetaCyc, so a group may be only a fragment of its pathway.

reaction | equation | compartment | EC | gene rule | PMID
DM_atp_c_ | ATP + H2O → H+ + ADP + Phosphate | cytosol | - | - | -
Boundary reactions, extracellular space, both ways: 1,5-Diaminopentane; 4-Aminobutanoate; N-Acetyl-D-glucosamine; Adenosylcobalamin; D-Alanine; L-Alanine; D-Alanyl-D-alanine; S-Adenosyl-L-methionine; L-Arabinose; Arbutin; L-Arginine; L-Asparagine; L-Aspartate; Biotin; Calcium; Cob(I)alamin; Cadmium; Cellobiose; Cys Gly; Choline; N,N'-diacetylchitobiose; Chloride; CO2; Co2+; L-Carnitine; Copper; L-Cysteine; Deoxycytidine; Fe2+; Iron (Fe3+); Folate; Formate; D-Fructose; Fumarate; D-Galactose; Galactitol; D-Glucosamine; D-Glucose; L-Glutamine; L-Glutamate; Glycine; Glycine betaine; H+; Hydrogen; H2O; Hexadecanoate (n-C16:0); Mercury charged 2; L-Histidine; L-Isoleucine; Potassium; L-Leucine; L-Lysine; L-Malate; Maltose; D-Mannose; Methanol; L-Methionine; Magnesium; Manganese; D-Mannitol; Sodium; Nicotinate; Ammonium; Nickel; O2; Octadecanoate (n-C18:0); Ornithine; Oxalate; Pb; L-Phenylalanine; Protoheme; Phosphate; pnto_R; Diphosphate; Phenylpropanoate; L-Proline; Putrescine; Pyridoxal; Riboflavin; Salicin; D-Sorbitol; L-Serine; Sulfate; Spermidine; Succinate; Sucrose; Thiamin; L-Threonine; Trehalose; L-Tryptophan; Tetradecanoate (n-C14:0); L-Tyrosine; Urea; L-Valine; D-Xylose; Zinc.
Boundary reactions, cytosol, both ways: Biomass: total.

Subsystem: Exchange/demand reaction